NP_bin_29_pep (JianfengLiu1/Biohydrogen_GEMs_iMeta): Secondary transporters
Organism: an organism or community that the file does not name
5 reactions and 2 genes.
The model file names no subsystems; reactions are grouped by the subsystem or pathway that their identifiers have in BiGG, VMH, KEGG or MetaCyc, so a group may be only a fragment of its pathway.

reaction | equation | compartment | EC | gene rule | PMID
CAt6 | Calcium [cytosol] + Sodium [extracellular space] <-> Calcium [extracellular space] + Sodium [cytosol] | several | - | - | -
CELBt2 | Cellobiose [extracellular space] + H+ [extracellular space] -> Cellobiose [cytosol] + H+ [cytosol] | several | - | NP_bin_29_GM000537 | -
2-dehydro-3-deoxy-D-gluconate transport via proton symport, reversible | 2-Dehydro-3-deoxy-D-gluconate [extracellular space] + H+ [extracellular space] -> 2-Dehydro-3-deoxy-D-gluconate [cytosol] + H+ [cytosol] | several | - | - | -
GLCAt2 | Alpha D-glucose [extracellular space] + H+ [extracellular space] -> Alpha D-glucose [cytosol] + H+ [cytosol] | several | - | NP_bin_29_GM000537 | -
Major Facilitator(MFS) TCDB:2.A.1.14.6 | Sodium [extracellular space] + Phosphate [extracellular space] -> Sodium [cytosol] + Phosphate [cytosol] | several | - | NP_bin_29_GM000350 | -